Lactobacillus rhamnosus strain BFE5264 (Tjmoutinho/Lactobacillus): Glyoxylate and dicarboxylate metabolism
Organism: Lacticaseibacillus rhamnosus
8 reactions and 8 genes.
The model file names no subsystems; reactions are grouped by the subsystem or pathway that their identifiers have in BiGG, VMH, KEGG or MetaCyc, so a group may be only a fragment of its pathway.

1. (R)-Glycerate:NAD+ oxidoreductase (rxn01280_c), EC 1.1.1.60
   NAD + Glycerate <=> NADH + H+ + Tartronate semialdehyde  (cytosol)
   Genes: 47715_._247_._peg_._2537 or 47715_._247_._peg_._2537

2. (R)-Glycerate:NADP+ oxidoreductase (rxn01281_c), EC 1.1.1.60
   NADP + Glycerate <=> NADPH + H+ + Tartronate semialdehyde  (cytosol)
   Genes: 47715_._247_._peg_._2537 or 47715_._247_._peg_._2537

3. glycine synthase (rxn00908_c), EC 1.4.4.2, 1.8.1.4, 2.1.2.10
   NAD + Glycine + Tetrahydrofolate <=> NADH + CO2 + NH3 + 5-10-Methylenetetrahydrofolate  (cytosol)
   Genes: 47715_._247_._peg_._958

4. 4-hydroxy-2-oxoglutarate glyoxylate-lyase (pyruvate-forming) (rxn00328_c), EC 4.1.3.16, 4.1.3.42
   4-Hydroxy-2-oxoglutarate <=> Pyruvate + Glyoxalate  (cytosol)
   Genes: ((47715_._247_._peg_._2282 or 47715_._247_._peg_._2289) and 47715_._247_._peg_._2282) or 47715_._247_._peg_._2282

5. Glycolate:NADP+ oxidoreductase (rxn00324_c), EC 1.1.1.26, 1.1.1.79
   NADP + Glycolate <=> NADPH + Glyoxalate + H+  (cytosol)
   Genes: 47715_._247_._peg_._2477 and 47715_._247_._peg_._2477

6. Glycolate:NAD+ oxidoreductase (rxn00512_c), EC 1.1.1.26, 1.1.1.29, 1.1.99.14
   NAD + Glycolate <=> NADH + Glyoxalate + H+  (cytosol)
   Genes: (47715_._247_._peg_._2477 and 47715_._247_._peg_._2477) or 47715_._247_._peg_._2477

7. 2-Phosphoglycolate phosphohydrolase (rxn00980_c), EC 3.1.3.18
   H2O + 2-Phosphoglycolate => Phosphate + Glycolate  (cytosol)
   Genes: 47715_._247_._peg_._2952

8. hydroxypyruvate carboxy-lyase (glycolaldehyde-forming) (rxn01014_c), EC 4.1.1.40
   H+ + Hydroxypyruvate <=> CO2 + Glycolaldehyde  (cytosol)
   Genes: 47715_._247_._peg_._420 or 47715_._247_._peg_._421

Genes: 47715_._247_._peg_._2537, 47715_._247_._peg_._2477, 47715_._247_._peg_._958, 47715_._247_._peg_._2282, 47715_._247_._peg_._2289, 47715_._247_._peg_._2952, 47715_._247_._peg_._420, 47715_._247_._peg_._421